Glycerophospholipid metabolism in Escherichia coli KTE117 (part 1 of 2)
Subsystem of AGORA2 Escherichia coli KTE117, a genome-scale metabolic model of Escherichia coli KTE117, version 2.01. It holds 205 reactions and 70 genes.

1. CDPcholine:1-alkenyl-2-acylglycerol cholinephosphotransferase (AAGCPT)
   1-Alkenyl-2-acylglycerol + CDPcholine <-> Choline plasmalogen + CMP + H+  (cytosol)
   Genes: WP_001297350.1

2. Acetyl-CoA:1-alkyl-sn-glycero-3-phosphate 2-O-acetyltransferase (AGPAT)
   1-alkyl-sn-glycerol 3-phosphate(1-) + Acetyl-CoA + H+ <-> 2-Acetyl-1-alkyl-sn-glycero-3-phosphate + CoA  (cytosol)
   Genes: WP_000989419.1 or WIG_RS12965

3. 14-methyl-hexa-decanoyl-ACP[acyl-carrier-protein] transferase (AIHPDCOATA), EC 2.3.1.180
   14-methyl-hexa-decanoyl-ACP + CoA <-> acyl carrier protein + fa12coa,Anteiso-C17:0 CoA Anteisoheptadecanoyl-CoA  (cytosol)
   Genes: WIG_RS16530
   MetaNetX MNXR53361

4. 2-methylbutanoyl-CoA[acyl-carrier-protein] transferase (2MBCOATA), EC 2.3.1.180
   2-methylbutanoyl-CoA(4-) + acyl carrier protein <-> 2-methylbutanoyl-ACP,2-methylbutyryl-ACP + CoA  (cytosol)
   Genes: WIG_RS16530
   MetaNetX MNXR53357

5. 12-methyl-tetra-decanoyl-ACP[acyl-carrier-protein] transferase (AIPDCOATA), EC 2.3.1.180
   12-methyl-tetra-decanoyl-ACP + CoA <-> acyl carrier protein + fa4coa,Anteiso-C15:0 CoA Anteisopentadecanoyl-CoA  (cytosol)
   Genes: WIG_RS16530
   MetaNetX MNXR53360

6. 2-methylpropionyl-CoA[acyl-carrier-protein] transferase (IBCOATA), EC 2.3.1.180
   acyl carrier protein + isobutyryl-CoA(4-) <-> 2-methylpropionyl-ACP,isobutyryl-ACP + CoA  (cytosol)
   Genes: WIG_RS16530
   MetaNetX MNXR53359

7. 14-methyl-pentadecanoyl-ACP[acyl-carrier-protein] transferase (IHDCOATA), EC 2.3.1.180
   14-methyl-pentadecanoyl-ACP + CoA <-> acyl carrier protein + fa6coa,Iso-C16:0 CoA Isohexadecanoyl-CoA  (cytosol)
   Genes: WIG_RS16530
   MetaNetX MNXR53365

8. 15-methyl-hexa-decanoyl-ACP[acyl-carrier-protein] transferase (IHPDCOATA), EC 2.3.1.180
   15-methyl-hexa-decanoyl-ACP + CoA <-> acyl carrier protein + fa11coa, Iso-C17:0 CoA Isoheptadecanoyl-CoA  (cytosol)
   Genes: WIG_RS16530
   MetaNetX MNXR53363

9. 13-methyl-tetra-decanoyl-ACP[acyl-carrier-protein] transferase (IPDCOATA), EC 2.3.1.180
   13-methyl-tetra-decanoyl-ACP + CoA <-> acyl carrier protein + fa3coa,Iso-C15:0 CoA Isopentadecanoyl-CoA  (cytosol)
   Genes: WIG_RS16530
   MetaNetX MNXR53362

10. 12-methyl-tridecanoyl-ACP[acyl-carrier-protein] transferase (ITDCOATA), EC 2.3.1.180
   12-methyl-tridecanoyl-ACP + CoA <-> acyl carrier protein + fa1coa,Iso-C14:0 CoA Isotetradecanoyl-CoA  (cytosol)
   Genes: WIG_RS16530
   MetaNetX MNXR53364

11. 3-methylbutanoyl-CoA[acyl-carrier-protein] transferase (IVCOATA), EC 2.3.1.180
   acyl carrier protein + Isovaleryl-CoA <-> 3-methylbutanoyl-ACP,isovaleryl-ACP + CoA  (cytosol)
   Genes: WIG_RS16530
   MetaNetX MNXR53358

12. hexadecanoyl-ACP[acyl-carrier-protein] transferase (PMTCOATA), EC 2.3.1.180
   CoA + Palmitoyl-ACP (n-C16:0ACP) <-> acyl carrier protein + Palmitoyl-CoA (n-C16:0CoA)  (cytosol)
   Genes: WIG_RS16530
   MetaNetX MNXR78083

13. stearyl-ACP[acyl-carrier-protein] transferase (STCOATA), EC 2.3.1.180
   CoA + Octadecanoyl-ACP (n-C18:0ACP) <-> acyl carrier protein + Stearoyl-CoA (n-C18:0CoA)  (cytosol)
   Genes: WIG_RS16530
   MetaNetX MNXR53368

14. tetradecanoyl-ACP[acyl-carrier-protein] transferase (TDCOATA), EC 2.3.1.180
   CoA + Myristoyl-ACP (n-C14:0ACP) <-> acyl carrier protein + Tetradecanoyl-CoA (n-C14:0CoA)  (cytosol)
   Genes: WIG_RS16530
   MetaNetX MNXR53366

15. myristoyl-1-acylglycerol-3-phosphate O-acyltransferase (ACOAAGPAT140), EC 2.3.1.51
   1-tetradecanoyl-sn-glycerol 3-phosphate + Tetradecanoyl-CoA (n-C14:0CoA) -> CoA + 1,2-ditetradecanoyl-sn-glycerol 3-phosphate  (cytosol)
   Genes: WP_000965712.1 or WIG_RS06890
   MetaNetX MNXR94333

16. CDP-diacylglycerol synthetase (n-C14:0) (DASYN140), EC 2.7.7.41
   CTP + H+ + 1,2-ditetradecanoyl-sn-glycerol 3-phosphate -> CDP-1,2-ditetradecanoylglycerol + Diphosphate  (cytosol)
   Genes: WP_000922446.1 or WIG_RS20990 or WIG_RS0122640
   MetaNetX MNXR82152

17. CDP-Diacylglycerol pyrophostatase (n-C14:0) (CDAPPA140), EC 3.6.1.26
   CDP-1,2-ditetradecanoylglycerol + H2O -> CMP + 2 H+ + 1,2-ditetradecanoyl-sn-glycerol 3-phosphate  (cytosol)
   Genes: WP_000708998.1 or WIG_RS02610
   MetaNetX MNXR81884

18. Phosphatidylglycerol synthase (n-C14:0) (PGSA140), EC 2.7.8.5
   CDP-1,2-ditetradecanoylglycerol + Glycerol 3-phosphate -> CMP + H+ + Phosphatidylglycerophosphate (ditetradecanoyl, n-C14:0)  (cytosol)
   Genes: WIG_RS12200 or WP_001613308.1
   MetaNetX MNXR69693

19. phosphatidylglycerol phosphate phosphatase (n-C14:0) (PGPP140), EC 3.1.3.27
   H2O + Phosphatidylglycerophosphate (ditetradecanoyl, n-C14:0) -> Phosphatidylglycerol (ditetradecanoyl, n-C14:0) + phosphate  (cytosol)
   Genes: (WIG_RS19880 or WP_000154043.1) or (WIG_RS15680 or WP_001256540.1)
   MetaNetX MNXR94243

20. myristoyl-cardiolipin synthase (CLPNS140), EC 2.7.8.-
   2 Phosphatidylglycerol (ditetradecanoyl, n-C14:0) <-> cardiolipin (tetratetradecanoyl, n-C14:0) + Glycerol  (cytosol)
   Genes: WIG_RS15850 or WIG_RS17990
   MetaNetX MNXR94338

21. palmitoyl-cardiolipin synthase (CLPNS160), EC 2.7.8.-
   2 Phosphatidylglycerol (dihexadecanoyl, n-C16:0) <-> cardiolipin (tetrahexadecanoyl, n-C16:0) + Glycerol  (cytosol)
   Genes: WIG_RS15850 or WIG_RS17990
   MetaNetX MNXR80553

22. stearoyl-cardiolipin synthase (CLPNS180), EC 2.7.8.-
   2 Phosphatidylglycerol (dioctadecanoyl, n-C18:0) <-> cardiolipin (tetraoctadecanoyl, n-C18:0) + Glycerol  (cytosol)
   Genes: WIG_RS17990 or WIG_RS15850
   MetaNetX MNXR80555

23. anteisopentadecanoyl-cardiolipin synthase (CLPNSAI15), EC 2.7.8.-
   2 Phosphatidylglycerol (12-methyl-tetradecanoyl, anteiso-C15) <-> cardiolipin (12-methyl-tetradecanoyl, anteiso-C15) + Glycerol  (cytosol)
   Genes: WIG_RS17990 or WIG_RS15850
   MetaNetX MNXR80560

24. anteisoheptadecanoyl-cardiolipin synthase (CLPNSAI17), EC 2.7.8.-
   2 Phosphatidylglycerol (14-methyl-hexadecanoyl, anteiso-C17) <-> cardiolipin (14-methyl-hexadecanoyl, anteiso-C17) + Glycerol  (cytosol)
   Genes: WIG_RS15850 or WIG_RS17990
   MetaNetX MNXR80557

25. isotetradecanoyl-cardiolipin synthase (CLPNSI14), EC 2.7.8.-
   2 Phosphatidylglycerol (12-methyltridecanoyl, iso-C14) <-> cardiolipin (12-methyl-tridecanoyl, iso-C14) + Glycerol  (cytosol)
   Genes: WIG_RS15850 or WIG_RS17990
   MetaNetX MNXR80558

26. isopentadecanoyl-cardiolipin synthase (CLPNSI15), EC 2.7.8.-
   2 Phosphatidylglycerol (13-methyltetradecanoyl, iso-C15) <-> cardiolipin (13-methyl-tetradecanoyl, iso-C15) + Glycerol  (cytosol)
   Genes: WIG_RS17990 or WIG_RS15850
   MetaNetX MNXR80559

27. isohexadecanoyl-cardiolipin synthase (CLPNSI16), EC 2.7.8.-
   2 Phosphatidylglycerol (14-methylpentadecanoyl, iso-C16) <-> cardiolipin (14-methyl-pentadecanoyl, iso-C16) + Glycerol  (cytosol)
   Genes: WIG_RS15850 or WIG_RS17990
   MetaNetX MNXR80561

28. isoheptadecanoyl-cardiolipin synthase (CLPNSI17), EC 2.7.8.-
   2 Phosphatidylglycerol (15-methyl-hexadecanoyl, iso-C17) <-> cardiolipin (15-methyl-hexadecanoyl, iso-C17) + Glycerol  (cytosol)
   Genes: WIG_RS15850 or WIG_RS17990
   MetaNetX MNXR80556

29. Glycerol dehydrogenase (GLYCDx), EC 1.1.1.6
   Glycerol + NAD+ -> glycerone + H+ + NADH  (cytosol)
   Genes: (WP_001612128.1 or WIG_RS02455 or WIG_RS18885) or (WIG_RS18885 or WIG_RS02455 or WP_001612128.1)
   MetaNetX MNXR69172

30. Glycerol Kinase (GLYK), EC 2.7.1.30
   ATP + Glycerol -> ADP + Glycerol 3-phosphate + H+  (cytosol)
   Genes: WP_000136788.1 or WIG_RS02570
   Rhea 21647; KEGG R00847; MetaNetX MNXR100348

31. glycerol-3-phosphate acyltransferase (C12:0) (G3PAT120), EC 2.3.1.15
   Dodecanoyl-ACP (n-C12:0ACP) + Glycerol 3-phosphate -> 1-acyl-sn-glycerol 3-phosphate(2-) + acyl carrier protein  (cytosol)
   Genes: (WP_001272796.1 or WIG_RS01980) or (WIG_RS06700 and WIG_RS16540)
   MetaNetX MNXR55513

32. 1-tetradecanoyl-sn-glycerol 3-phosphate O-acyltransferase (n-C12:0) (AGPAT120), EC 2.3.1.51
   1-acyl-sn-glycerol 3-phosphate(2-) + Dodecanoyl-ACP (n-C12:0ACP) -> acyl carrier protein + 1,2-didodecanoyl-sn-glycerol 3-phosphate  (cytosol)
   Genes: WIG_RS06890 or WP_000965712.1
   MetaNetX MNXR68311

33. CDP-diacylglycerol synthetase (n-C12:0) (DASYN120), EC 2.7.7.41
   CTP + H+ + 1,2-didodecanoyl-sn-glycerol 3-phosphate -> CDP-1,2-didodecanoylglycerol + Diphosphate  (cytosol)
   Genes: WP_000922446.1 or WIG_RS20990 or WIG_RS0122640
   MetaNetX MNXR68647

34. CDP-Diacylglycerol pyrophostatase (n-C12:0) (CDAPPA120), EC 3.6.1.26
   CDP-1,2-didodecanoylglycerol + H2O -> CMP + 2 H+ + 1,2-didodecanoyl-sn-glycerol 3-phosphate  (cytosol)
   Genes: WP_000708998.1 or WIG_RS02610
   MetaNetX MNXR68488

35. Phosphatidylglycerol synthase (n-C12:0) (PGSA120), EC 2.7.8.5
   CDP-1,2-didodecanoylglycerol + Glycerol 3-phosphate -> CMP + H+ + Phosphatidylglycerophosphate (didodecanoyl, n-C12:0)  (cytosol)
   Genes: WP_001613308.1 or WIG_RS12200
   MetaNetX MNXR69692

36. phosphatidylglycerol phosphate phosphatase (n-C14:0) (PGPP120), EC 3.1.3.27
   H2O + Phosphatidylglycerophosphate (didodecanoyl, n-C12:0) -> Phosphatidylglycerol (didodecanoyl, n-C12:0) + phosphate  (cytosol)
   Genes: (WIG_RS19880 or WP_000154043.1) or (WP_001256540.1 or WIG_RS15680)
   MetaNetX MNXR69680

37. Phosphatidylserine syntase (n-C12:0) (PSSA120), EC 2.7.8.8
   CDP-1,2-didodecanoylglycerol + L-serine -> CMP + H+ + phosphatidylserine (didodecanoyl, n-C12:0)  (cytosol)
   Genes: WIG_RS09020
   MetaNetX MNXR69812

38. Phosphatidylserine decarboxylase (n-C12:0) (PSD120), EC 4.1.1.65
   H+ + phosphatidylserine (didodecanoyl, n-C12:0) -> CO2 + phosphatidylethanolamine (didodecanoyl, n-C12:0)  (cytosol)
   Genes: WIG_RS01365
   MetaNetX MNXR84034

39. Lysophospholipase L1 (2-acylglycerophosphotidate, n-C12:0) (LPLIPAL1A120), EC 3.1.1.5
   1-acyl-sn-glycerol 3-phosphate(2-) + H2O -> laurate + Glycerol 3-phosphate + H+  (cytosol)
   Genes: WP_001612074.1 or WIG_RS03065
   MetaNetX MNXR3269

40. glycerol-3-phosphate acyltransferase (C14:0) (G3PAT140), EC 2.3.1.15
   Glycerol 3-phosphate + Myristoyl-ACP (n-C14:0ACP) -> 1-tetradecanoyl-sn-glycerol 3-phosphate + acyl carrier protein  (cytosol)
   Genes: (WIG_RS01980 or WP_001272796.1) or (WIG_RS16540 and WIG_RS06700)
   MetaNetX MNXR69065

41. 1-tetradecanoyl-sn-glycerol 3-phosphate O-acyltransferase (n-C14:0) (AGPAT140), EC 2.3.1.51
   1-tetradecanoyl-sn-glycerol 3-phosphate + Myristoyl-ACP (n-C14:0ACP) -> acyl carrier protein + 1,2-ditetradecanoyl-sn-glycerol 3-phosphate  (cytosol)
   Genes: WIG_RS06890 or WP_000965712.1
   MetaNetX MNXR81582

42. Lysophospholipase L1 (2-acylglycerophosphotidate, n-C14:0) (LPLIPAL1A140), EC 3.1.1.5
   1-tetradecanoyl-sn-glycerol 3-phosphate + H2O -> Glycerol 3-phosphate + H+ + tetradecanoate (n-C14:0)  (cytosol)
   Genes: WP_001612074.1 or WIG_RS03065
   MetaNetX MNXR3270

43. glycerol-3-phosphate acyltransferase (C14:1) (G3PAT141), EC 2.3.1.15
   Glycerol 3-phosphate + cis-tetradec-7-enoyl-[acyl-carrier protein] (n-C14:1) -> 1-tetradec-7-enoyl-sn-glycerol 3-phosphate + acyl carrier protein  (cytosol)
   Genes: (WIG_RS01980 or WP_001272796.1) or (WIG_RS06700 and WIG_RS16540)
   MetaNetX MNXR69066

44. 1-tetradec-7-enoyl-sn-glycerol 3-phosphate O-acyltransferase (n-C14:1) (AGPAT141), EC 2.3.1.51
   1-tetradec-7-enoyl-sn-glycerol 3-phosphate + cis-tetradec-7-enoyl-[acyl-carrier protein] (n-C14:1) -> acyl carrier protein + 1,2-ditetradec-7-enoyl-sn-glycerol 3-phosphate  (cytosol)
   Genes: WP_000965712.1 or WIG_RS06890
   MetaNetX MNXR68313

45. CDP-diacylglycerol synthetase (n-C14:1) (DASYN141), EC 2.7.7.41
   CTP + H+ + 1,2-ditetradec-7-enoyl-sn-glycerol 3-phosphate -> CDP-1,2-ditetradec-7-enoylglycerol + Diphosphate  (cytosol)
   Genes: WIG_RS0122640 or WIG_RS20990 or WP_000922446.1
   MetaNetX MNXR68649

46. CDP-Diacylglycerol pyrophostatase (n-C14:1) (CDAPPA141), EC 3.6.1.26
   CDP-1,2-ditetradec-7-enoylglycerol + H2O -> CMP + 2 H+ + 1,2-ditetradec-7-enoyl-sn-glycerol 3-phosphate  (cytosol)
   Genes: WIG_RS02610 or WP_000708998.1
   MetaNetX MNXR68490

47. Phosphatidylglycerol synthase (n-C14:1) (PGSA141), EC 2.7.8.5
   CDP-1,2-ditetradec-7-enoylglycerol + Glycerol 3-phosphate -> CMP + H+ + Phosphatidylglycerophosphate (ditetradec-7-enoyl, n-C14:1)  (cytosol)
   Genes: WIG_RS12200 or WP_001613308.1
   MetaNetX MNXR69694

48. phosphatidylglycerol phosphate phosphatase (n-C14:1) (PGPP141), EC 3.1.3.27
   H2O + Phosphatidylglycerophosphate (ditetradec-7-enoyl, n-C14:1) -> Phosphatidylglycerol (ditetradec-7-enoyl, n-C14:1) + phosphate  (cytosol)
   Genes: (WP_000154043.1 or WIG_RS19880) or (WP_001256540.1 or WIG_RS15680)
   MetaNetX MNXR94244

49. Phosphatidylserine syntase (n-C14:1) (PSSA141), EC 2.7.8.8
   CDP-1,2-ditetradec-7-enoylglycerol + L-serine -> CMP + H+ + phosphatidylserine (ditetradec-7-enoyl, n-C14:1)  (cytosol)
   Genes: WIG_RS09020
   MetaNetX MNXR69814

50. Phosphatidylserine decarboxylase (n-C14:1) (PSD141), EC 4.1.1.65
   H+ + phosphatidylserine (ditetradec-7-enoyl, n-C14:1) -> CO2 + phosphatidylethanolamine (ditetradec-7-enoyl, n-C14:1)  (cytosol)
   Genes: WIG_RS01365
   MetaNetX MNXR94266

51. Lysophospholipase L1 (2-acylglycerophosphotidate, n-C14:1) (LPLIPAL1A141), EC 3.1.1.5
   1-tetradec-7-enoyl-sn-glycerol 3-phosphate + H2O -> Glycerol 3-phosphate + H+ + tetradecenoate (n-C14:1)  (cytosol)
   Genes: WIG_RS03065 or WP_001612074.1
   MetaNetX MNXR69333

52. glycerol-3-phosphate acyltransferase (C16:0) (G3PAT160), EC 2.3.1.15
   Glycerol 3-phosphate + Palmitoyl-ACP (n-C16:0ACP) -> 1-hexadecanoyl-sn-glycerol 3-phosphate + acyl carrier protein  (cytosol)
   Genes: (WP_001272796.1 or WIG_RS01980) or (WIG_RS16540 and WIG_RS06700)
   MetaNetX MNXR69067

53. palmitoyl-1-acylglycerol-3-phosphate O-acyltransferase (ACOAAGPAT160), EC 2.3.1.51
   1-hexadecanoyl-sn-glycerol 3-phosphate + Palmitoyl-CoA (n-C16:0CoA) -> CoA + 1,2-dihexadecanoyl-sn-glycerol 3-phosphate  (cytosol)
   Genes: WP_000965712.1 or WIG_RS06890
   MetaNetX MNXR94332

54. CDP-diacylglycerol synthetase (n-C16:0) (DASYN160), EC 2.7.7.41
   CTP + H+ + 1,2-dihexadecanoyl-sn-glycerol 3-phosphate -> CDP-1,2-dihexadecanoylglycerol + Diphosphate  (cytosol)
   Genes: WP_000922446.1 or WIG_RS20990 or WIG_RS0122640
   MetaNetX MNXR82153

55. CDP-Diacylglycerol pyrophostatase (n-C16:0) (CDAPPA160), EC 3.6.1.26
   CDP-1,2-dihexadecanoylglycerol + H2O -> CMP + 2 H+ + 1,2-dihexadecanoyl-sn-glycerol 3-phosphate  (cytosol)
   Genes: WP_000708998.1 or WIG_RS02610
   MetaNetX MNXR81885

56. Phosphatidylglycerol synthase (n-C16:0) (PGSA160), EC 2.7.8.5
   CDP-1,2-dihexadecanoylglycerol + Glycerol 3-phosphate -> CMP + H+ + Phosphatidylglycerophosphate (dihexadecanoyl, n-C16:0)  (cytosol)
   Genes: WIG_RS12200 or WP_001613308.1
   MetaNetX MNXR69695

57. phosphatidylglycerol phosphate phosphatase (n-C16:0) (PGPP160), EC 3.1.3.27
   H2O + Phosphatidylglycerophosphate (dihexadecanoyl, n-C16:0) -> Phosphatidylglycerol (dihexadecanoyl, n-C16:0) + phosphate  (cytosol)
   Genes: (WIG_RS19880 or WP_000154043.1) or (WIG_RS15680 or WP_001256540.1)
   MetaNetX MNXR69683

58. Phosphatidylserine syntase (n-C16:0) (PSSA160), EC 2.7.8.8
   CDP-1,2-dihexadecanoylglycerol + L-serine -> CMP + H+ + phosphatidylserine (dihexadecanoyl, n-C16:0)  (cytosol)
   Genes: WIG_RS09020
   MetaNetX MNXR69815

59. Phosphatidylserine decarboxylase (n-C16:0) (PSD160), EC 4.1.1.65
   H+ + phosphatidylserine (dihexadecanoyl, n-C16:0) -> CO2 + phosphatidylethanolamine (dihexadecanoyl, n-C16:0)  (cytosol)
   Genes: WIG_RS01365
   MetaNetX MNXR69804

60. 1-hexadecanoyl-sn-glycerol 3-phosphate O-acyltransferase (n-C16:0) (AGPAT160), EC 2.3.1.51
   1-hexadecanoyl-sn-glycerol 3-phosphate + Palmitoyl-ACP (n-C16:0ACP) -> acyl carrier protein + 1,2-dihexadecanoyl-sn-glycerol 3-phosphate  (cytosol)
   Genes: WIG_RS06890 or WP_000965712.1
   MetaNetX MNXR81583

61. Lysophospholipase L1 (2-acylglycerophosphotidate, n-C16:0) (LPLIPAL1A160), EC 3.1.1.5
   1-hexadecanoyl-sn-glycerol 3-phosphate + H2O -> Glycerol 3-phosphate + H+ + Hexadecanoate (n-C16:0)  (cytosol)
   Genes: WIG_RS03065 or WP_001612074.1
   MetaNetX MNXR69334

62. glycerol-3-phosphate acyltransferase (C16:1) (G3PAT161), EC 2.3.1.15
   Glycerol 3-phosphate + cis-hexadec-9-enoyl-[acyl-carrier protein] (n-C16:1) -> 1-hexadec-9-enoyl-sn-glycerol 3-phosphate + acyl carrier protein  (cytosol)
   Genes: (WIG_RS01980 or WP_001272796.1) or (WIG_RS16540 and WIG_RS06700)
   MetaNetX MNXR82925

63. 1-hexadec-7-enoyl-sn-glycerol 3-phosphate O-acyltransferase (n-C16:1) (AGPAT161), EC 2.3.1.51
   1-hexadec-9-enoyl-sn-glycerol 3-phosphate + cis-hexadec-9-enoyl-[acyl-carrier protein] (n-C16:1) -> acyl carrier protein + 1,2-dihexadec-9-enoyl-sn-glycerol 3-phosphate  (cytosol)
   Genes: WIG_RS06890 or WP_000965712.1
   MetaNetX MNXR81585

64. CDP-diacylglycerol synthetase (n-C16:1) (DASYN161), EC 2.7.7.41
   CTP + H+ + 1,2-dihexadec-9-enoyl-sn-glycerol 3-phosphate -> CDP-1,2-dihexadec-9-enoylglycerol + Diphosphate  (cytosol)
   Genes: WIG_RS20990 or WP_000922446.1 or WIG_RS0122640
   MetaNetX MNXR68652

65. CDP-Diacylglycerol pyrophostatase (n-C16:1) (CDAPPA161), EC 3.6.1.26
   CDP-1,2-dihexadec-9-enoylglycerol + H2O -> CMP + 2 H+ + 1,2-dihexadec-9-enoyl-sn-glycerol 3-phosphate  (cytosol)
   Genes: WP_000708998.1 or WIG_RS02610
   MetaNetX MNXR68493

66. Phosphatidylglycerol synthase (n-C16:1) (PGSA161), EC 2.7.8.5
   CDP-1,2-dihexadec-9-enoylglycerol + Glycerol 3-phosphate -> CMP + H+ + Phosphatidylglycerophosphate (dihexadec-9-enoyl, n-C16:1)  (cytosol)
   Genes: WP_001613308.1 or WIG_RS12200
   MetaNetX MNXR69697

67. phosphatidylglycerol phosphate phosphatase (n-C16:1) (PGPP161), EC 3.1.3.27
   H2O + Phosphatidylglycerophosphate (dihexadec-9-enoyl, n-C16:1) -> Phosphatidylglycerol (dihexadec-9-enoyl, n-C16:1) + phosphate  (cytosol)
   Genes: (WP_000154043.1 or WIG_RS19880) or (WP_001256540.1 or WIG_RS15680)
   MetaNetX MNXR69685

68. Phosphatidylserine syntase (n-C16:1) (PSSA161), EC 2.7.8.8
   CDP-1,2-dihexadec-9-enoylglycerol + L-serine -> CMP + H+ + phosphatidylserine (dihexadec-9-enoyl, n-C16:1)  (cytosol)
   Genes: WIG_RS09020
   MetaNetX MNXR69816

69. Phosphatidylserine decarboxylase (n-C16:1) (PSD161), EC 4.1.1.65
   H+ + phosphatidylserine (dihexadec-9-enoyl, n-C16:1) -> CO2 + phosphatidylethanolamine (dihexadec-9enoyl, n-C16:1)  (cytosol)
   Genes: WIG_RS01365
   MetaNetX MNXR84036

70. Lysophospholipase L1 (2-acylglycerophosphotidate, n-C16:1) (LPLIPAL1A161), EC 3.1.1.5
   1-hexadec-9-enoyl-sn-glycerol 3-phosphate + H2O -> Glycerol 3-phosphate + H+ + Hexadecenoate (n-C16:1)  (cytosol)
   Genes: WIG_RS03065 or WP_001612074.1
   MetaNetX MNXR80380

71. glycerol-3-phosphate acyltransferase (C18:0) (G3PAT180), EC 2.3.1.15
   Glycerol 3-phosphate + Octadecanoyl-ACP (n-C18:0ACP) -> 1-octadecanoyl-sn-glycerol 3-phosphate + acyl carrier protein  (cytosol)
   Genes: (WP_001272796.1 or WIG_RS01980) or (WIG_RS06700 and WIG_RS16540)
   MetaNetX MNXR82926

72. stearoyl-1-acylglycerol-3-phosphate O-acyltransferase (ACOAAGPAT180), EC 2.3.1.51
   1-octadecanoyl-sn-glycerol 3-phosphate + Stearoyl-CoA (n-C18:0CoA) -> CoA + 1,2-dioctadecanoyl-sn-glycerol 3-phosphate  (cytosol)
   Genes: WIG_RS06890 or WP_000965712.1
   MetaNetX MNXR94334

73. CDP-diacylglycerol synthetase (n-C18:0) (DASYN180), EC 2.7.7.41
   CTP + H+ + 1,2-dioctadecanoyl-sn-glycerol 3-phosphate -> CDP-1,2-dioctadecanoylglycerol + Diphosphate  (cytosol)
   Genes: WIG_RS0122640 or WP_000922446.1 or WIG_RS20990
   MetaNetX MNXR82154

74. CDP-Diacylglycerol pyrophostatase (n-C18:0) (CDAPPA180), EC 3.6.1.26
   CDP-1,2-dioctadecanoylglycerol + H2O -> CMP + 2 H+ + 1,2-dioctadecanoyl-sn-glycerol 3-phosphate  (cytosol)
   Genes: WP_000708998.1 or WIG_RS02610
   MetaNetX MNXR81886

75. Phosphatidylglycerol synthase (n-C18:0) (PGSA180), EC 2.7.8.5
   CDP-1,2-dioctadecanoylglycerol + Glycerol 3-phosphate -> CMP + H+ + Phosphatidylglycerophosphate (dioctadecanoyl, n-C18:0)  (cytosol)
   Genes: WIG_RS12200 or WP_001613308.1
   MetaNetX MNXR69698

76. phosphatidylglycerol phosphate phosphatase (n-C18:0) (PGPP180), EC 3.1.3.27
   H2O + Phosphatidylglycerophosphate (dioctadecanoyl, n-C18:0) -> Phosphatidylglycerol (dioctadecanoyl, n-C18:0) + phosphate  (cytosol)
   Genes: (WP_000154043.1 or WIG_RS19880) or (WIG_RS15680 or WP_001256540.1)
   MetaNetX MNXR69686

77. Phosphatidylserine syntase (n-C18:0) (PSSA180), EC 2.7.8.8
   CDP-1,2-dioctadecanoylglycerol + L-serine -> CMP + H+ + phosphatidylserine (dioctadecanoyl, n-C18:0)  (cytosol)
   Genes: WIG_RS09020
   MetaNetX MNXR69817

78. Phosphatidylserine decarboxylase (n-C18:0) (PSD180), EC 4.1.1.65
   H+ + phosphatidylserine (dioctadecanoyl, n-C18:0) -> CO2 + phosphatidylethanolamine (dioctadecanoyl, n-C18:0)  (cytosol)
   Genes: WIG_RS01365
   MetaNetX MNXR69806

79. 1-octadecanoyl-sn-glycerol 3-phosphate O-acyltransferase (n-C18:0) (AGPAT180), EC 2.3.1.51
   1-octadecanoyl-sn-glycerol 3-phosphate + Octadecanoyl-ACP (n-C18:0ACP) -> acyl carrier protein + 1,2-dioctadecanoyl-sn-glycerol 3-phosphate  (cytosol)
   Genes: WP_000965712.1 or WIG_RS06890
   MetaNetX MNXR81586

80. Lysophospholipase L1 (2-acylglycerophosphotidate, n-C18:0) (LPLIPAL1A180), EC 3.1.1.5
   1-octadecanoyl-sn-glycerol 3-phosphate + H2O -> Glycerol 3-phosphate + H+ + octadecanoate (n-C18:0)  (cytosol)
   Genes: WP_001612074.1 or WIG_RS03065
   MetaNetX MNXR69336

81. glycerol-3-phosphate acyltransferase (C18:1) (G3PAT181), EC 2.3.1.15
   Glycerol 3-phosphate + cis-octadec-11-enoyl-[acyl-carrier protein] (n-C18:1) -> 1-octadec-11-enoyl-sn-glycerol 3-phosphate + acyl carrier protein  (cytosol)
   Genes: (WP_001272796.1 or WIG_RS01980) or (WIG_RS06700 and WIG_RS16540)
   MetaNetX MNXR82928

82. 1-octadec-7-enoyl-sn-glycerol 3-phosphate O-acyltransferase (n-C18:1) (AGPAT181), EC 2.3.1.51
   1-octadec-11-enoyl-sn-glycerol 3-phosphate + cis-octadec-11-enoyl-[acyl-carrier protein] (n-C18:1) -> acyl carrier protein + 1,2-dioctadec-11-enoyl-sn-glycerol 3-phosphate  (cytosol)
   Genes: WIG_RS06890 or WP_000965712.1
   MetaNetX MNXR81588

83. CDP-diacylglycerol synthetase (n-C18:1) (DASYN181), EC 2.7.7.41
   CTP + H+ + 1,2-dioctadec-11-enoyl-sn-glycerol 3-phosphate -> CDP-1,2-dioctadec-11-enoylglycerol + Diphosphate  (cytosol)
   Genes: WIG_RS0122640 or WP_000922446.1 or WIG_RS20990
   MetaNetX MNXR68654

84. CDP-Diacylglycerol pyrophostatase (n-C18:1) (CDAPPA181), EC 3.6.1.26
   CDP-1,2-dioctadec-11-enoylglycerol + H2O -> CMP + 2 H+ + 1,2-dioctadec-11-enoyl-sn-glycerol 3-phosphate  (cytosol)
   Genes: WP_000708998.1 or WIG_RS02610
   MetaNetX MNXR68495

85. Phosphatidylglycerol synthase (n-C18:1) (PGSA181), EC 2.7.8.5
   CDP-1,2-dioctadec-11-enoylglycerol + Glycerol 3-phosphate -> CMP + H+ + Phosphatidylglycerophosphate (dioctadec-11-enoyl, n-C18:1)  (cytosol)
   Genes: WP_001613308.1 or WIG_RS12200
   MetaNetX MNXR69699

86. phosphatidylglycerol phosphate phosphatase (n-C18:1) (PGPP181), EC 3.1.3.27
   H2O + Phosphatidylglycerophosphate (dioctadec-11-enoyl, n-C18:1) -> Phosphatidylglycerol (dioctadec-11-enoyl, n-C18:1) + phosphate  (cytosol)
   Genes: (WP_000154043.1 or WIG_RS19880) or (WIG_RS15680 or WP_001256540.1)
   MetaNetX MNXR69687

87. Phosphatidylserine syntase (n-C18:1) (PSSA181), EC 2.7.8.8
   CDP-1,2-dioctadec-11-enoylglycerol + L-serine -> CMP + H+ + phosphatidylserine (dioctadec-11-enoyl, n-C18:1)  (cytosol)
   Genes: WIG_RS09020
   MetaNetX MNXR69818

88. Phosphatidylserine decarboxylase (n-C18:1) (PSD181), EC 4.1.1.65
   H+ + phosphatidylserine (dioctadec-11-enoyl, n-C18:1) -> CO2 + phosphatidylethanolamine (dioctadec-11-enoyl, n-C18:1)  (cytosol)
   Genes: WIG_RS01365
   MetaNetX MNXR69807

89. Lysophospholipase L1 (2-acylglycerophosphotidate, n-C18:1) (LPLIPAL1A181), EC 3.1.1.5
   1-octadec-11-enoyl-sn-glycerol 3-phosphate + H2O -> Glycerol 3-phosphate + H+ + octadecenoate (n-C18:1)  (cytosol)
   Genes: WIG_RS03065 or WP_001612074.1
   MetaNetX MNXR69337

90. anteisopentadecanoyl-glycerol-3-phosphate O-acyltransferase (G3PATAI15), EC 2.3.1.15
   fa4coa,Anteiso-C15:0 CoA Anteisopentadecanoyl-CoA + Glycerol 3-phosphate + H+ -> 1-anteisopentadecanoyl-sn-glycerol 3-phosphate (12-methyl-tetradecanoyl, anteiso-C15) + CoA  (cytosol)
   Genes: (WP_001272796.1 or WIG_RS01980) or (WIG_RS16540 and WIG_RS06700)
   MetaNetX MNXR28666

91. anteisopentadecanoyl-1-acylglycerol-3-phosphate O-acyltransferase (ACOAAGPATAI15), EC 2.3.1.51
   1-anteisopentadecanoyl-sn-glycerol 3-phosphate (12-methyl-tetradecanoyl, anteiso-C15) + fa4coa,Anteiso-C15:0 CoA Anteisopentadecanoyl-CoA -> CoA + H+ + 1,2-dianteisopentadecanoyl-sn-glycerol 3-phosphate (12-methyl-tetradecanoyl, anteiso-C15)  (cytosol)
   Genes: WP_000965712.1 or WIG_RS06890
   MetaNetX MNXR28675

92. anteisopentadecanoyl-phosphatidate cytidylyltransferase (DASYNAI15), EC 2.7.7.41
   CTP + H+ + 1,2-dianteisopentadecanoyl-sn-glycerol 3-phosphate (12-methyl-tetradecanoyl, anteiso-C15) -> CDP-1,2-dianteisopentadecanoylglycerol (12-methyl-tetradecanoyl, anteiso-C15) + Diphosphate  (cytosol)
   Genes: WIG_RS0122640 or WIG_RS20990 or WP_000922446.1
   MetaNetX MNXR80505

93. anteisopentadecanoyl-CDPdiacylglycerolsn-glycerol-3-phosphate 3-phosphatidyltransferase (PGSAAI15), EC 2.7.8.5
   CDP-1,2-dianteisopentadecanoylglycerol (12-methyl-tetradecanoyl, anteiso-C15) + Glycerol 3-phosphate -> CMP + H+ + Phosphatidylglycerophosphate (12-methyl-tetradecanoyl, anteiso-C15)  (cytosol)
   Genes: WP_001613308.1 or WIG_RS12200
   MetaNetX MNXR28720

94. anteisopentadecanoyl-Phosphatidylglycerophosphate phosphohydrolase (PGPPAI15), EC 3.1.3.27
   H2O + Phosphatidylglycerophosphate (12-methyl-tetradecanoyl, anteiso-C15) -> Phosphatidylglycerol (12-methyl-tetradecanoyl, anteiso-C15) + phosphate  (cytosol)
   Genes: (WP_000154043.1 or WIG_RS19880) or (WIG_RS15680 or WP_001256540.1)
   MetaNetX MNXR28726

95. anteisopentadecanoyl-CDPdiacylglycerol-serine O-phosphatidyltransferase (PSSAAI15), EC 2.7.8.8
   CDP-1,2-dianteisopentadecanoylglycerol (12-methyl-tetradecanoyl, anteiso-C15) + L-serine -> CMP + H+ + Phosphatidylserine (12-methyl-tetradecanoyl, anteiso-C15)  (cytosol)
   Genes: WIG_RS09020
   MetaNetX MNXR28687

96. anteisopentadecanoyl-phosphatidylserine decarboxylase (PSDAI15), EC 4.1.1.65
   H+ + Phosphatidylserine (12-methyl-tetradecanoyl, anteiso-C15) -> CO2 + Phosphatidylethanolamine (12-methyl-tetradecanoyl, anteiso-C15)  (cytosol)
   Genes: WIG_RS01365
   MetaNetX MNXR28693

97. anteisoheptadecanoyl-glycerol-3-phosphate O-acyltransferase (G3PATAI17), EC 2.3.1.15
   fa12coa,Anteiso-C17:0 CoA Anteisoheptadecanoyl-CoA + Glycerol 3-phosphate -> 1-anteisoheptadecanoyl-sn-glycerol 3-phosphate (14-methyl-hexadecanoyl, anteiso-C17) + CoA  (cytosol)
   Genes: (WP_001272796.1 or WIG_RS01980) or (WIG_RS16540 and WIG_RS06700)
   MetaNetX MNXR28663

98. anteisoheptadecanoyl-1-acylglycerol-3-phosphate O-acyltransferase (ACOAAGPATAI17), EC 2.3.1.51
   1-anteisoheptadecanoyl-sn-glycerol 3-phosphate (14-methyl-hexadecanoyl, anteiso-C17) + fa12coa,Anteiso-C17:0 CoA Anteisoheptadecanoyl-CoA -> CoA + 1,2-dianteisoheptadecanoyl-sn-glycerol 3-phosphate (14-methyl-hexadecanoyl, anteiso-C17)  (cytosol)
   Genes: WP_000965712.1 or WIG_RS06890
   MetaNetX MNXR28671

99. anteisoheptadecanoyl-phosphatidate cytidylyltransferase (DASYNAI17), EC 2.7.7.41
   CTP + H+ + 1,2-dianteisoheptadecanoyl-sn-glycerol 3-phosphate (14-methyl-hexadecanoyl, anteiso-C17) -> CDP-1,2-dianteisoheptadecanoylglycerol (14-methyl-hexadecanoyl, anteiso-C17) + Diphosphate  (cytosol)
   Genes: WIG_RS0122640 or WP_000922446.1 or WIG_RS20990
   MetaNetX MNXR80502

100. anteisoheptadecanoyl-CDPdiacylglycerolsn-glycerol-3-phosphate 3-phosphatidyltransferase (PGSAAI17), EC 2.7.8.5
   CDP-1,2-dianteisoheptadecanoylglycerol (14-methyl-hexadecanoyl, anteiso-C17) + Glycerol 3-phosphate -> CMP + H+ + Phosphatidylglycerophosphate (14-methyl-hexadecanoyl, anteiso-C17)  (cytosol)
   Genes: WP_001613308.1 or WIG_RS12200
   MetaNetX MNXR28717

101. anteisoheptadecanoyl-Phosphatidylglycerophosphate phosphohydrolase (PGPPAI17), EC 3.1.3.27
   H2O + Phosphatidylglycerophosphate (14-methyl-hexadecanoyl, anteiso-C17) -> Phosphatidylglycerol (14-methyl-hexadecanoyl, anteiso-C17) + phosphate  (cytosol)
   Genes: (WIG_RS19880 or WP_000154043.1) or (WP_001256540.1 or WIG_RS15680)
   MetaNetX MNXR28723

102. anteisoheptadecanoyl-CDPdiacylglycerol-serine O-phosphatidyltransferase (PSSAAI17), EC 2.7.8.8
   CDP-1,2-dianteisoheptadecanoylglycerol (14-methyl-hexadecanoyl, anteiso-C17) + L-serine -> CMP + H+ + Phosphatidylserine (14-methyl-hexadecanoyl, anteiso-C17)  (cytosol)
   Genes: WIG_RS09020
   MetaNetX MNXR28684

103. anteisoheptadecanoyl-phosphatidylserine decarboxylase (PSDAI17), EC 4.1.1.65
   H+ + Phosphatidylserine (14-methyl-hexadecanoyl, anteiso-C17) -> CO2 + Phosphatidylethanolamine (14-methyl-hexadecanoyl, anteiso-C17)  (cytosol)
   Genes: WIG_RS01365
   MetaNetX MNXR28690